One subsystem of Path2Models BMID000000140515, a genome-scale metabolic model of Clostridium perfringens (strain ATCC 13124 / NCTC 8237 / Type A): 11 reactions and 11 genes.
The model assigns no subsystems; reactions are grouped by the KEGG pathway of their KEGG reaction, so a group may be only a fragment of its pathway. Arrows are two-way because the pipeline did not curate directions.

- H(+) + ATP + flavin mononucleotide <-> diphosphate(3-) + FAD in the intracellular. ATP:FMN adenylyltransferase (EC 2.7.7.2), encoded by CPF_1936 or MetaCyc_GHAW_1952_MONOMER.
- 3 H2O + GTP <-> 2 H(+) + diphosphate(3-) + formate + 2,5-diamino-4-hydroxy-6-(5-phosphonatoribosylamino)pyrimidine(3-) in the intracellular. GTP 7,8-8,9-dihydrolase (diphosphate-forming) (EC 3.5.4.25), encoded by CPF_0548 or MetaCyc_GHAW_563_MONOMER.
- H(+) + H2O + 2,5-diamino-4-hydroxy-6-(5-phosphonatoribosylamino)pyrimidine(3-) <-> NH4(+) + 5-amino-6-(5-phospho-D-ribosylamino)uracil in the intracellular. 2,5-Diamino-6-hydroxy-4-(5-phosphoribosylamino)-pyrimidine 2-aminohydrolase (EC 3.5.4.26), encoded by CPF_0546 or MetaCyc_GHAW_561_MONOMER.
- H(+) + 5-amino-6-(5-phospho-D-ribosylamino)uracil + NADPH <-> 5-amino-6-(5-phospho-D-ribitylamino)uracil + NADP(+) in the intracellular. 5-amino-6-(5-phosphoribitylamino)uracil:NADP+ 1'-oxidoreductase (EC 1.1.1.193), encoded by CPF_0546 or MetaCyc_GHAW_561_MONOMER.
- 5-amino-6-(D-ribitylamino)uracil + phosphate <-> 5-amino-6-(5-phospho-D-ribitylamino)uracil + H2O in the intracellular. R07280 (EC 3.1.3.-), no gene assigned.
- 2 H(+) + flavin mononucleotide + NADPH <-> FMNH2 + NADP(+) in the intracellular. FMNH2:NADP+ oxidoreductase (EC 1.5.1.-, 1.5.1.29, 1.5.1.38, 1.5.1.39), encoded by MetaCyc_GHAW_927_MONOMER.
- H(+) + 1-deoxy-L-glycero-tetrulose 4-phosphate + formate <-> D-ribulose 5-phosphate(2-) in the intracellular. D-ribulose 5-phosphate formate-lyase (L-3,4-dihydroxybutan-2-one 4-phosphate-forming) (EC 4.1.99.12), encoded by CPF_0548 or MetaCyc_GHAW_563_MONOMER.
- H(+) + flavin mononucleotide + ADP <-> riboflavin + ATP in the intracellular. ATP:riboflavin 5'-phosphotransferase (EC 2.7.1.26), encoded by CPF_1936 or MetaCyc_GHAW_1952_MONOMER.
- H(+) + riboflavin + 5-amino-6-(D-ribitylamino)uracil <-> H(+) + 2 6,7-dimethyl-8-(1-D-ribityl)lumazine in the intracellular. 6,7-Dimethyl-8-(1-D-ribityl)lumazine:6,7-dimethyl-8-(1-D-ribityl)lumazine 2,3-butanediyltransferase (EC 2.5.1.9), encoded by CPF_0547 or MetaCyc_GHAW_562_MONOMER.
- H(+) + 6,7-dimethyl-8-(1-D-ribityl)lumazine + 2 H2O + phosphate <-> H(+) + 1-deoxy-L-glycero-tetrulose 4-phosphate + 5-amino-6-(D-ribitylamino)uracil in the intracellular. 5-amino-6-(D-ribitylamino)uracil butanedionetransferase (EC 2.5.1.78, 2.5.1.9), encoded by CPF_0549 or MetaCyc_GHAW_564_MONOMER.
- H(+) + CDP + flavin mononucleotide <-> riboflavin + CTP(3-) in the intracellular. CTP:riboflavin 5'-phosphotransferase (EC 2.7.1.161), encoded by CPF_1936.

Subsystem: Riboflavin metabolism